MetaCyc:L-isoleucine biosynthesis I (from threonine) in Arabidopsis thaliana
Subsystem of Model Exported from COBRA Toolbox (emilpaulitz/PCM), a genome-scale metabolic model of Arabidopsis thaliana. It holds 3 reactions and 5 genes.

reaction | equation | compartment | EC | gene rule | PMID
R02199: L-Isoleucine:2-oxoglutarate aminotransferase | alpha-Ketoglutarate, 2-Oxoglutarate + H+, proton + L-Isoleucine <-> Glutamate + (S)-3-Methyl-2-oxopentanoic acid | chloroplast | 2.6.1.42 | LOC115712225 | -
R05070: (R)-2,3-Dihydroxy-3-methylpentanoate hydro-lyase | (R)-2,3-Dihydroxy-3-methylpentanoate -> H2O, water + (S)-3-Methyl-2-oxopentanoic acid | chloroplast | 4.2.1.9 | LOC115722705 or lcl_NC_044376.1_prot_XP_030507844.1_282 | -
R08648: pyruvate:2-oxobutanoate acetaldehydetransferase (decarboxylating) | Pyruvate + 2 H+, proton + 2-Oxobutanoate -> CO2, carbon dioxide + (S)-2-Aceto-2-hydroxybutanoate | chloroplast | 2.2.1.6 | LOC115708664 or lcl_NC_044372.1_prot_XP_030492509.1_819 | -

Genes: LOC115712225, LOC115722705, lcl_NC_044376.1_prot_XP_030507844.1_282, LOC115708664, lcl_NC_044372.1_prot_XP_030492509.1_819